Ascorbate and aldarate metabolism in an organism or community that the file does not name
Subsystem of Model Exported from COBRA Toolbox (emilpaulitz/PCM), a genome-scale metabolic model of an organism or community that the file does not name. It holds 4 reactions and 17 genes.

- D-Mannose 1-phosphate + GDP-L-galactose -> beta-L-Galactose 1-phosphate + GDP-mannose in the chloroplast. GDP-beta-L-galactose:hexose 1-phosphate guanylyltransferase (EC 2.7.7.69), encoded by Potri.001G355600 or Potri.011G087200 or Potri.017G126100. Evidence and GPR from Uniprot or BRENDA
- Adenosine 5-triphosphate + H+, proton + D-Glucuronate -> Adenosine 5-diphosphate + D-Glucuronate 1-phosphate in the chloroplast. ATP:D-glucuronate 1-phosphotransferase (EC 2.7.1.43), encoded by Potri.001G343400. Evidence and GPR from Uniprot or BRENDA
- H2O, water + 2 Nicotinamide adenine dinucleotide + UDP-Glucose -> 2 Nicotinamide adenine dinucleotide - reduced + UDP-glucuronate in the chloroplast. UDP-glucose:NAD+ 6-oxidoreductase (EC 1.1.1.22), encoded by Potri.008G094300 or Potri.010G159800 or Potri.017G092000 or Potri.004G118600. Evidence and GPR from Uniprot or BRENDA
- UDP-glucuronate <-> UDP-D-galacturonate in the chloroplast. UDP-glucuronate 4-epimerase (EC 5.1.3.6), encoded by Potri.006G178500 or Potri.002G116800 or Potri.002G146500 or Potri.001G320000 or Potri.014G068400 or Potri.003G114600 or Potri.018G100400 or Potri.012G128200 or Potri.017G059100. Evidence and GPR from Uniprot or BRENDA